Pathway: Carbon metabolism - Flagellimonas maritima
KEGG pathway spon01200
Organism: Flagellimonas maritima (Prokaryotes > Bacteria > Bacteroidota > Flagellimonas)
The steps and any description are KEGG's general ones. This genome's genes are matched to them by orthology.
Class: Pathway map

## Pentose phosphate pathway (Pentose phosphate cycle) (module M00004, complete in this genome)
1. beta-D-Glucose 6-phosphate => D-Glucono-1,5-lactone 6-phosphate. beta-D-Glucose 6-phosphate + NADP+ <=> D-Glucono-1,5-lactone 6-phosphate + NADPH + H+ (R02736, EC 1.1.1.363, 1.1.1.49). Catalysed by glucose-6-phosphate 1-dehydrogenase: g6pD (HME9304_00071). Alternatively: beta-D-Glucose 6-phosphate + NAD+ <=> D-Glucono-1,5-lactone 6-phosphate + NADH + H+ (R10907, EC 1.1.1.363). Catalysed by glucose-6-phosphate 1-dehydrogenase: g6pD.
2. D-Glucono-1,5-lactone 6-phosphate => 6-Phospho-D-gluconate. D-Glucono-1,5-lactone 6-phosphate + H2O <=> 6-Phospho-D-gluconate (R02035, EC 3.1.1.31). Catalysed by 6-phosphogluconolactonase: pglS (HME9304_00070); 6-phosphogluconolactonase: HME9304_01676.
3. 6-Phospho-D-gluconate => D-Ribulose 5-phosphate. 6-Phospho-D-gluconate + NADP+ <=> D-Ribulose 5-phosphate + CO2 + NADPH + H+ (R01528, EC 1.1.1.44). Catalysed by 6-phosphogluconate dehydrogenase: gntZ (HME9304_00072). Alternatively: 6-Phospho-D-gluconate + NAD+ <=> D-Ribulose 5-phosphate + CO2 + NADH + H+ (R10221, EC 1.1.1.343). Catalysed by 6-phosphogluconate dehydrogenase: gntZ.
4. D-Ribulose 5-phosphate <=> D-Xylulose 5-phosphate (R01529, EC 5.1.3.1). Catalysed by ribulose-phosphate 3-epimerase: HME9304_02327.
5. From the product of step 3: D-Ribulose 5-phosphate <=> D-Ribose 5-phosphate. D-Ribose 5-phosphate <=> D-Ribulose 5-phosphate (R01056, EC 5.3.1.6). Catalysed by ribose 5-phosphate isomerase B: rpiB (HME9304_01501).
6. D-Ribose 5-phosphate + D-Xylulose 5-phosphate <=> Sedoheptulose 7-phosphate + D-Glyceraldehyde 3-phosphate. Sedoheptulose 7-phosphate + D-Glyceraldehyde 3-phosphate <=> D-Ribose 5-phosphate + D-Xylulose 5-phosphate (R01641, EC 2.2.1.1). Catalysed by transketolase: tktA (HME9304_02590), HME9304_02591.
7. Sedoheptulose 7-phosphate + D-Glyceraldehyde 3-phosphate <=> D-Erythrose 4-phosphate + D-Fructose 6-phosphate (R08575, EC 2.2.1.2). Catalysed by transaldolase: talA (HME9304_03369).
8. D-Erythrose 4-phosphate + D-Xylulose 5-phosphate <=> D-Fructose 6-phosphate + D-Glyceraldehyde 3-phosphate. D-Fructose 6-phosphate + D-Glyceraldehyde 3-phosphate <=> D-Erythrose 4-phosphate + D-Xylulose 5-phosphate (R01067, EC 2.2.1.1). Catalysed by transketolase: tktA, HME9304_02591.
9. D-Fructose 6-phosphate <=> alpha-D-Glucose 6-phosphate. alpha-D-Glucose 6-phosphate <=> D-Fructose 6-phosphate (R13199, EC 5.3.1.9). Catalysed by glucose-6-phosphate isomerase: HME9304_01259.
10. alpha-D-Glucose 6-phosphate <=> beta-D-Glucose 6-phosphate (R02739, EC 5.3.1.9). Catalysed by glucose-6-phosphate isomerase: HME9304_01259.

## Glycolysis (Embden-Meyerhof pathway), glucose => pyruvate (module M00001, complete in this genome)
1. alpha-D-Glucose => alpha-D-Glucose 6-phosphate. ATP + alpha-D-Glucose <=> ADP + alpha-D-Glucose 6-phosphate (R01786, EC 2.7.1.2). Catalysed by glucokinase: HME9304_00512, HME9304_02049. Alternatively: Polyphosphate + alpha-D-Glucose <=> Polyphosphate + alpha-D-Glucose 6-phosphate (R02189, EC 2.7.1.63). Catalysed by polyphosphate glucokinase: ppgK (HME9304_00576).
2. alpha-D-Glucose 6-phosphate <=> D-Fructose 6-phosphate. Reaction R13199 (HME9304_01259), as in step 9 of module M00004.
3. D-Fructose 6-phosphate => D-Fructose 1,6-bisphosphate. ATP + D-Fructose 6-phosphate <=> ADP + D-Fructose 1,6-bisphosphate (R00756, EC 2.7.1.11). Catalysed by 6-phosphofructokinase 1: pfkA (HME9304_02053), HME9304_02797.
4. D-Fructose 1,6-bisphosphate <=> Glycerone phosphate + D-Glyceraldehyde 3-phosphate (R01068, EC 4.1.2.13). Catalysed by fructose-bisphosphate aldolase, class II: fbaA (HME9304_02338).
5. Glycerone phosphate <=> D-Glyceraldehyde 3-phosphate. D-Glyceraldehyde 3-phosphate <=> Glycerone phosphate (R01015, EC 5.3.1.1). Catalysed by triosephosphate isomerase (TIM): tpiA (HME9304_00529).
6. D-Glyceraldehyde 3-phosphate <=> 3-Phospho-D-glyceroyl phosphate. D-Glyceraldehyde 3-phosphate + Orthophosphate + NAD+ <=> 3-Phospho-D-glyceroyl phosphate + NADH + H+ (R01061, EC 1.2.1.12). Catalysed by glyceraldehyde 3-phosphate dehydrogenase (phosphorylating): gapA (HME9304_00009), HME9304_01013, HME9304_02403, HME9304_02798.
7. 3-Phospho-D-glyceroyl phosphate <=> 3-Phospho-D-glycerate. ATP + 3-Phospho-D-glycerate <=> ADP + 3-Phospho-D-glyceroyl phosphate (R01512, EC 2.7.2.3). Catalysed by phosphoglycerate kinase: HME9304_01525.
8. 3-Phospho-D-glycerate <=> 2-Phospho-D-glycerate. 2-Phospho-D-glycerate <=> 3-Phospho-D-glycerate (R01518, EC 5.4.2.12). Catalysed by 2,3-bisphosphoglycerate-independent phosphoglycerate mutase: gpmI (HME9304_02370).
9. 2-Phospho-D-glycerate <=> Phosphoenolpyruvate. 2-Phospho-D-glycerate <=> Phosphoenolpyruvate + H2O (R00658, EC 4.2.1.11). Catalysed by enolase 1/2/3: HME9304_00775.
10. Phosphoenolpyruvate => Pyruvate. ATP + Pyruvate <=> ADP + Phosphoenolpyruvate (R00200, EC 2.7.1.40). Catalysed by pyruvate kinase: HME9304_01014, HME9304_01346.

## Citrate cycle (TCA cycle, Krebs cycle) (module M00009, complete in this genome)
1. Acetyl-CoA + Oxaloacetate <=> Citrate. Citrate + CoA <=> Acetyl-CoA + H2O + Oxaloacetate (R00351, EC 2.3.3.1). Catalysed by citrate synthase: gltA (HME9304_00773).
2. Citrate => Isocitrate. Citrate <=> cis-Aconitate + H2O (R01325, EC 4.2.1.3). Catalysed by aconitate hydratase: acnA (HME9304_02550). Then: Isocitrate <=> cis-Aconitate + H2O (R01900, EC 4.2.1.3). Catalysed by aconitate hydratase: acnA. Alternatively: Citrate <=> Isocitrate (R01324, EC 4.2.1.3). Catalysed by aconitate hydratase: acnA.
3. Isocitrate => 2-Oxoglutarate. Isocitrate + NADP+ <=> Oxalosuccinate + NADPH + H+ (R01899, EC 1.1.1.42). Catalysed by isocitrate dehydrogenase: idh1 (HME9304_00015), HME9304_01134. Then: Oxalosuccinate <=> 2-Oxoglutarate + CO2 (R00268, EC 1.1.1.42). Catalysed by isocitrate dehydrogenase: idh1, HME9304_01134. Alternatively: Isocitrate + NADP+ <=> 2-Oxoglutarate + CO2 + NADPH + H+ (R00267, EC 1.1.1.42). Catalysed by isocitrate dehydrogenase: idh1, HME9304_01134.
4. 2-Oxoglutarate + Enzyme N6-(lipoyl)lysine => [Dihydrolipoyllysine-residue succinyltransferase] S-succinyldihydrolipoyllysine. 2-Oxoglutarate + Thiamin diphosphate <=> 3-Carboxy-1-hydroxypropyl-ThPP + CO2 (R00621, EC 1.2.4.2). Catalysed by 2-oxoglutarate dehydrogenase E1 component: ogdH (HME9304_02062). Then: 3-Carboxy-1-hydroxypropyl-ThPP + Enzyme N6-(lipoyl)lysine <=> [Dihydrolipoyllysine-residue succinyltransferase] S-succinyldihydrolipoyllysine + Thiamin diphosphate (R03316, EC 1.2.4.2). Catalysed by 2-oxoglutarate dehydrogenase E1 component: ogdH. Alternatively: 2-Oxoglutarate + Enzyme N6-(lipoyl)lysine <=> [Dihydrolipoyllysine-residue succinyltransferase] S-succinyldihydrolipoyllysine + CO2 (R01700, EC 1.2.4.2). Catalysed by 2-oxoglutarate dehydrogenase E1 component: ogdH.
5. [Dihydrolipoyllysine-residue succinyltransferase] S-succinyldihydrolipoyllysine => Succinyl-CoA + Enzyme N6-(dihydrolipoyl)lysine. Succinyl-CoA + Enzyme N6-(dihydrolipoyl)lysine <=> CoA + [Dihydrolipoyllysine-residue succinyltransferase] S-succinyldihydrolipoyllysine (R02570, EC 2.3.1.61). Catalysed by 2-oxoglutarate dehydrogenase E2 component (dihydrolipoamide succinyltransferase): dlsT (HME9304_02063), HME9304_02525.
6. Enzyme N6-(dihydrolipoyl)lysine => Enzyme N6-(lipoyl)lysine. Enzyme N6-(dihydrolipoyl)lysine + NAD+ <=> Enzyme N6-(lipoyl)lysine + NADH + H+ (R07618, EC 1.8.1.4). Catalysed by dihydrolipoyl dehydrogenase: HME9304_02676, pdhD (HME9304_03314).
7. Succinyl-CoA <=> Succinate. ATP + Succinate + CoA <=> ADP + Orthophosphate + Succinyl-CoA (R00405, EC 6.2.1.5). Catalysed by succinyl-CoA synthetase alpha subunit: sucD (HME9304_03069); succinyl-CoA synthetase beta subunit: sucC (HME9304_00415).
8. Succinate <=> Fumarate. Quinone + Succinate <=> Hydroquinone + Fumarate (R02164, EC 1.3.5.1). Catalysed by succinate dehydrogenase flavoprotein subunit: sdhA (HME9304_01618); succinate dehydrogenase iron-sulfur subunit: sdhB (HME9304_01617); succinate dehydrogenase cytochrome b subunit: HME9304_01619.
9. Fumarate <=> (S)-Malate. (S)-Malate <=> Fumarate + H2O (R01082, EC 4.2.1.2). Catalysed by fumarate hydratase, class II: fumC (HME9304_02972).
10. (S)-Malate <=> Oxaloacetate. (S)-Malate + NAD+ <=> Oxaloacetate + NADH + H+ (R00342, EC 1.1.1.37). Catalysed by malate dehydrogenase: HME9304_00562.

## Glycine cleavage system (module M00621, complete in this genome)
1. Glycine + Lipoylprotein <=> [Protein]-S8-aminomethyldihydrolipoyllysine + CO2 (R03425, EC 1.4.4.2). Catalysed by glycine cleavage system P protein (glycine dehydrogenase): gldC (HME9304_00848).
2. [Protein]-S8-aminomethyldihydrolipoyllysine + Tetrahydrofolate <=> Dihydrolipoylprotein + 5,10-Methylenetetrahydrofolate + Ammonia (R04125, EC 2.1.2.10). Catalysed by glycine cleavage system T protein (aminomethyltransferase): gcvT (HME9304_02759).
3. Dihydrolipoylprotein => Lipoylprotein. Dihydrolipoylprotein + NAD+ <=> Lipoylprotein + NADH + H+ (R03815, EC 1.8.1.4). Catalysed by dihydrolipoyl dehydrogenase: HME9304_02676, pdhD.
4. From the substrate of step 2: Glycine + Tetrahydrofolate => Ammonia + 5,10-Methylenetetrahydrofolate. Glycine + Tetrahydrofolate + NAD+ <=> 5,10-Methylenetetrahydrofolate + Ammonia + CO2 + NADH + H+ (R01221, EC 1.4.1.27). Catalysed by glycine cleavage system P protein (glycine dehydrogenase): gldC; dihydrolipoyl dehydrogenase: HME9304_02676, pdhD; glycine cleavage system T protein (aminomethyltransferase): gcvT; glycine cleavage system H protein: HME9304_02126.

## Reductive pentose phosphate cycle (Calvin cycle) (module M00165, partly present)
1. CO2 + D-Ribulose 1,5-bisphosphate => 3-Phospho-D-glycerate. Reaction R00024. No gene is listed for this step.
2. 3-Phospho-D-glycerate <=> 3-Phospho-D-glyceroyl phosphate. Reaction R01512 (HME9304_01525), as in step 7 of module M00001.
3. 3-Phospho-D-glyceroyl phosphate <=> D-Glyceraldehyde 3-phosphate. Reaction R01061 (gapA, HME9304_01013, HME9304_02403, HME9304_02798), as in step 6 of module M00001.
4. D-Glyceraldehyde 3-phosphate <=> Glycerone phosphate. Reaction R01015 (tpiA), as in step 5 of module M00001.
5. D-Glyceraldehyde 3-phosphate + Glycerone phosphate <=> D-Fructose 1,6-bisphosphate. Reaction R01068 (fbaA), as in step 4 of module M00001.
6. D-Fructose 1,6-bisphosphate => D-Fructose 6-phosphate. D-Fructose 1,6-bisphosphate + H2O <=> D-Fructose 6-phosphate + Orthophosphate (R00762, EC 3.1.3.11). Catalysed by fructose-1,6-bisphosphatase I: HME9304_01892.
7. D-Fructose 6-phosphate + D-Glyceraldehyde 3-phosphate <=> D-Erythrose 4-phosphate + D-Xylulose 5-phosphate. Reaction R01067 (tktA, HME9304_02591), as in step 8 of module M00004.
8. D-Erythrose 4-phosphate + Glycerone phosphate => Sedoheptulose 1,7-bisphosphate. Sedoheptulose 1,7-bisphosphate <=> Glycerone phosphate + D-Erythrose 4-phosphate (R01829, EC 4.1.2.13). Catalysed by fructose-bisphosphate aldolase, class II: fbaA.
9. From the product of step 7: D-Erythrose 4-phosphate + D-Fructose 6-phosphate <=> Sedoheptulose 7-phosphate + D-Glyceraldehyde 3-phosphate. Reaction R08575 (talA), as in step 7 of module M00004.
10. From the product of step 8: Sedoheptulose 1,7-bisphosphate => Sedoheptulose 7-phosphate. Reaction R01845. No gene is listed for this step.
11. Sedoheptulose 7-phosphate + D-Glyceraldehyde 3-phosphate <=> D-Ribose 5-phosphate + D-Xylulose 5-phosphate. Reaction R01641 (tktA, HME9304_02591), as in step 6 of module M00004.
12. D-Ribose 5-phosphate <=> D-Ribulose 5-phosphate. Reaction R01056 (rpiB), as in step 5 of module M00004.
13. From the product of step 11: D-Xylulose 5-phosphate <=> D-Ribulose 5-phosphate. Reaction R01529 (HME9304_02327), as in step 4 of module M00004.
14. D-Ribulose 5-phosphate => D-Ribulose 1,5-bisphosphate. Reaction R01523. No gene is listed for this step.

## Reductive citrate cycle (Arnon-Buchanan cycle) (module M00173, partly present)
1. Acetyl-CoA <=> Pyruvate. Reaction R01196 or R10866. No gene is listed for this step.
2. Pyruvate => Phosphoenolpyruvate. ATP + Pyruvate + H2O <=> AMP + Phosphoenolpyruvate + Orthophosphate (R00199, EC 2.7.9.2). Catalysed by pyruvate, water dikinase: ppsA (HME9304_01753).
3. Phosphoenolpyruvate => Oxaloacetate. Orthophosphate + Oxaloacetate <=> H2O + Phosphoenolpyruvate + CO2 (R00345, EC 4.1.1.31). Catalysed by phosphoenolpyruvate carboxylase: HME9304_02441.
* Alternative to steps 2-3: Pyruvate => Oxaloacetate. ATP + Pyruvate + HCO3- <=> ADP + Orthophosphate + Oxaloacetate (R00344, EC 6.4.1.1). Catalysed by pyruvate carboxylase subunit A: accC (HME9304_00293).
4. Oxaloacetate <=> (S)-Malate. Reaction R00342 (HME9304_00562), as in step 10 of module M00009.
5. (S)-Malate <=> Fumarate. Reaction R01082 (fumC), as in step 9 of module M00009.
6. Fumarate <=> Succinate. Reaction R02164 (sdhA, sdhB, HME9304_01619), as in step 8 of module M00009.
7. Succinate <=> Succinyl-CoA. Reaction R00405 (sucD, sucC), as in step 7 of module M00009.
8. Succinyl-CoA <=> 2-Oxoglutarate. Reaction R01197. No gene is listed for this step.
9. 2-Oxoglutarate <=> Isocitrate. Reaction R00267 (idh1, HME9304_01134), as in step 3 of module M00009.
10. Isocitrate => cis-Aconitate. Reaction R01900 (acnA), as in step 2 of module M00009.
11. cis-Aconitate => Citrate. Reaction R01325 (acnA), as in step 2 of module M00009.
12. Citrate => (3S)-Citryl-CoA. Reaction R01322. No gene is listed for this step.
13. (3S)-Citryl-CoA => Oxaloacetate + Acetyl-CoA. Reaction R00354. No gene is listed for this step.

## Semi-phosphorylative Entner-Doudoroff pathway, gluconate => glycerate-3P (module M00308, partly present)
1. D-Gluconic acid => 2-Dehydro-3-deoxy-D-gluconate. Reaction R01538. No gene is listed for this step.
2. 2-Dehydro-3-deoxy-D-gluconate => 2-Dehydro-3-deoxy-6-phospho-D-gluconate. ATP + 2-Dehydro-3-deoxy-D-gluconate <=> ADP + 2-Dehydro-3-deoxy-6-phospho-D-gluconate (R01541, EC 2.7.1.45). Catalysed by 2-dehydro-3-deoxygluconokinase: kdgK (HME9304_00672).
3. 2-Dehydro-3-deoxy-6-phospho-D-gluconate <=> D-Glyceraldehyde 3-phosphate + Pyruvate (R05605, EC 4.1.2.14). Catalysed by 2-dehydro-3-deoxyphosphogluconate aldolase / (4S)-4-hydroxy-2-oxoglutarate aldolase: HME9304_00671.
4. D-Glyceraldehyde 3-phosphate <=> 3-Phospho-D-glyceroyl phosphate. Reaction R01061 (gapA, HME9304_01013, HME9304_02403, HME9304_02798), as in step 6 of module M00001.
5. 3-Phospho-D-glyceroyl phosphate <=> 3-Phospho-D-glycerate. Reaction R01512 (HME9304_01525), as in step 7 of module M00001.

## Propanoyl-CoA metabolism, propanoyl-CoA => succinyl-CoA (module M00741, partly present)
1. Propanoyl-CoA => (S)-Methylmalonyl-CoA. ATP + Propanoyl-CoA + HCO3- <=> ADP + Orthophosphate + (S)-Methylmalonyl-CoA (R01859, EC 6.4.1.3). Catalysed by propionyl-CoA carboxylase beta subunit: pccB (HME9304_00292).
2. (S)-Methylmalonyl-CoA => (R)-Methylmalonyl-CoA. (R)-Methylmalonyl-CoA <=> (S)-Methylmalonyl-CoA (R02765, EC 5.1.99.1). Catalysed by methylmalonyl-CoA/ethylmalonyl-CoA epimerase: mceE (HME9304_01467).
3. (R)-Methylmalonyl-CoA <=> Succinyl-CoA (R00833, EC 5.4.99.2). Catalysed by methylmalonyl-CoA mutase: HME9304_00297, HME9304_00298.

## Serine biosynthesis, glycerate-3P => serine (module M00020, partly present)
1. 3-Phospho-D-glycerate => 3-Phosphonooxypyruvate. 3-Phospho-D-glycerate + NAD+ <=> 3-Phosphonooxypyruvate + NADH + H+ (R01513, EC 1.1.1.95). Catalysed by D-3-phosphoglycerate dehydrogenase / 2-oxoglutarate reductase: serA (HME9304_00043), HME9304_01905, HME9304_03040.
2. 3-Phosphonooxypyruvate => O-Phospho-L-serine. O-Phospho-L-serine + 2-Oxoglutarate <=> 3-Phosphonooxypyruvate + L-Glutamate (R04173, EC 2.6.1.52). Catalysed by phosphoserine aminotransferase: serC (HME9304_03041).
3. O-Phospho-L-serine => L-Serine. Reaction R00582. No gene is listed for this step.

## Further reactions
* Acetyl-CoA => Malonyl-CoA. ATP + Acetyl-CoA + HCO3- <=> ADP + Orthophosphate + Malonyl-CoA (R00742, EC 6.4.1.2). Catalysed by acetyl-CoA carboxylase, biotin carboxylase subunit: HME9304_01453; acetyl-CoA carboxylase carboxyl transferase subunit alpha: accA (HME9304_02594); acetyl-CoA carboxylase carboxyl transferase subunit beta: accD (HME9304_02337); acetyl-CoA carboxylase biotin carboxyl carrier protein: HME9304_01454.
* Crotonoyl-CoA <=> (S)-3-Hydroxybutanoyl-CoA. (S)-3-Hydroxybutanoyl-CoA <=> Crotonoyl-CoA + H2O (R03026, EC 4.2.1.150). Catalysed by short-chain-enoyl-CoA hydratase: HME9304_01687.
* (S)-3-Hydroxybutanoyl-CoA <=> Acetoacetyl-CoA. (S)-3-Hydroxybutanoyl-CoA + NAD+ <=> Acetoacetyl-CoA + NADH + H+ (R01975, EC 1.1.1.35). Catalysed by 3-hydroxyacyl-CoA dehydrogenase: fadN (HME9304_00102).
* Acetoacetyl-CoA <=> Acetyl-CoA. 2 Acetyl-CoA <=> CoA + Acetoacetyl-CoA (R00238, EC 2.3.1.9). Catalysed by acetyl-CoA C-acetyltransferase: atoB (HME9304_02770).
* (2S)-Ethylmalonyl-CoA <=> (2R)-Ethylmalonyl-CoA (R09979, EC 5.1.99.1). Catalysed by methylmalonyl-CoA/ethylmalonyl-CoA epimerase: mceE.
* Glycine => L-Serine. 5,10-Methylenetetrahydrofolate + Glycine + H2O <=> Tetrahydrofolate + L-Serine (R00945, EC 2.1.2.1). Catalysed by glycine hydroxymethyltransferase: glyA (HME9304_03379).
* Acetate => Acetyl-CoA. ATP + Acetate + CoA <=> AMP + Diphosphate + Acetyl-CoA (R00235, EC 6.2.1.1). Catalysed by acetyl-CoA synthetase: acsS (HME9304_02902).
* Formate + Tetrahydrofolate => 10-Formyltetrahydrofolate. Tetrahydrofolate + Formate + ATP <=> ADP + Orthophosphate + 10-Formyltetrahydrofolate (R00943, EC 6.3.4.3). Catalysed by formate--tetrahydrofolate ligase: HME9304_01238.
* 10-Formyltetrahydrofolate => 5,10-Methenyltetrahydrofolate. 5,10-Methenyltetrahydrofolate + H2O <=> 10-Formyltetrahydrofolate + H+ (R01655, EC 3.5.4.9). Catalysed by methylenetetrahydrofolate dehydrogenase (NADP+) / methenyltetrahydrofolate cyclohydrolase: folD (HME9304_00757).
* 5,10-Methenyltetrahydrofolate => 5,10-Methylenetetrahydrofolate. 5,10-Methylenetetrahydrofolate + NADP+ <=> 5,10-Methenyltetrahydrofolate + NADPH (R01220, EC 1.5.1.5). Catalysed by methylenetetrahydrofolate dehydrogenase (NADP+) / methenyltetrahydrofolate cyclohydrolase: folD.
* 5,10-Methylenetetrahydrofolate => 5-Methyltetrahydrofolate. 5-Methyltetrahydrofolate + NAD+ <=> 5,10-Methylenetetrahydrofolate + NADH + H+ (R07168, EC 1.5.1.54). Catalysed by methylenetetrahydrofolate reductase (NADH): metF (HME9304_02261).
* Propanoyl-CoA => Propenoyl-CoA. Propanoyl-CoA + Oxygen <=> Propenoyl-CoA + Hydrogen peroxide (R12356, EC 1.3.3.6). Catalysed by acyl-CoA oxidase: HME9304_02116.
* Oxaloacetate => Phosphoenolpyruvate. ATP + Oxaloacetate <=> ADP + Phosphoenolpyruvate + CO2 (R00341, EC 4.1.1.49). Catalysed by phosphoenolpyruvate carboxykinase (ATP): pckA (HME9304_01112), HME9304_02052.
* (S)-Malate <=> Pyruvate + CO2. (S)-Malate + NADP+ <=> Pyruvate + CO2 + NADPH + H+ (R00216, EC 1.1.1.40). Catalysed by malate dehydrogenase (oxaloacetate-decarboxylating)(NADP+): maeB (HME9304_02123).
* L-Serine => O-Acetyl-L-serine. L-Serine + Acetyl-CoA <=> O-Acetyl-L-serine + CoA (R00586, EC 2.3.1.30). Catalysed by serine O-acetyltransferase: cysE (HME9304_03090).
* D-Ribose 5-phosphate <=> 5-Phospho-alpha-D-ribose 1-diphosphate. ATP + D-Ribose 5-phosphate <=> AMP + 5-Phospho-alpha-D-ribose 1-diphosphate (R01049, EC 2.7.6.1). Catalysed by ribose-phosphate pyrophosphokinase: prpS (HME9304_01918).
* (Z)-But-2-ene-1,2,3-tricarboxylate <=> (2S,3R)-3-Hydroxybutane-1,2,3-tricarboxylate. (2S,3R)-3-Hydroxybutane-1,2,3-tricarboxylate <=> (Z)-But-2-ene-1,2,3-tricarboxylate + H2O (R04425, EC 4.2.1.99). Catalysed by aconitate hydratase A / 2-methylisocitrate dehydratase: acnA.
* Pyruvate => Acetyl-CoA. Pyruvate + CoA + NAD+ <=> Acetyl-CoA + CO2 + NADH + H+ (R00209, EC 1.2.1.104). Catalysed by pyruvate dehydrogenase E1 component subunit alpha: pdhA (HME9304_00862); pyruvate dehydrogenase E1 component subunit beta: pdhB (HME9304_02233); dihydrolipoyl dehydrogenase: HME9304_02676, pdhD; pyruvate dehydrogenase E2 component (dihydrolipoyllysine-residue acetyltransferase): dlaT (HME9304_00861).
* Butanoyl-CoA => Crotonoyl-CoA. Butanoyl-CoA + FAD <=> FADH2 + Crotonoyl-CoA (R01175, EC 1.3.3.6). Catalysed by acyl-CoA oxidase: HME9304_02116.
* (S)-3-Hydroxybutanoyl-CoA <=> Acetoacetyl-CoA. (S)-3-Hydroxybutanoyl-CoA + NADP+ <=> Acetoacetyl-CoA + NADPH + H+ (R01976, EC 1.1.1.157). Catalysed by 3-hydroxybutyryl-CoA dehydrogenase: paaH (HME9304_03390).
* D-Glyceraldehyde 3-phosphate => 3-Phospho-D-glycerate. D-Glyceraldehyde 3-phosphate + NADP+ + H2O <=> 3-Phospho-D-glycerate + NADPH + H+ (R01058, EC 1.2.1.9). Catalysed by glyceraldehyde-3-phosphate dehydrogenase (NADP+): gapN (HME9304_03291).
* 2-Oxoglutarate => Succinyl-CoA. 2-Oxoglutarate + CoA + NAD+ <=> Succinyl-CoA + CO2 + NADH + H+ (R08549, EC 1.2.1.105). Catalysed by 2-oxoglutarate dehydrogenase E1 component: ogdH; dihydrolipoyl dehydrogenase: HME9304_02676, pdhD; 2-oxoglutarate dehydrogenase E2 component (dihydrolipoamide succinyltransferase): dlsT, HME9304_02525.
* alpha-D-Glucose 6-phosphate <=> beta-D-Fructose 6-phosphate (R02740, EC 5.3.1.9). Catalysed by glucose-6-phosphate isomerase: HME9304_01259.
* L-Serine => Ammonia + Pyruvate. L-Serine <=> Pyruvate + Ammonia (R00220, EC 4.3.1.17, 4.3.1.19). Catalysed by L-serine dehydratase: sdaA (HME9304_03347); threonine dehydratase: HME9304_03292.
* D-Gluconic acid => 6-Phospho-D-gluconate. ATP + D-Gluconic acid <=> ADP + 6-Phospho-D-gluconate (R01737, EC 2.7.1.12). Catalysed by gluconokinase: gntK (HME9304_03396).

## Modules complete in this genome
* Citrate cycle, first carbon oxidation, oxaloacetate => 2-oxoglutarate (M00010)
* Citrate cycle, second carbon oxidation, 2-oxoglutarate => oxaloacetate (M00011)
* Glycolysis, core module involving three-carbon compounds (M00002)
* Pentose phosphate pathway (Pentose phosphate cycle) (M00004)
* PRPP biosynthesis, ribose-5P => PRPP (M00005)
* Pentose phosphate pathway, oxidative phase, glucose-6P => ribulose-5P (M00006)
* Glycolysis (Embden-Meyerhof pathway), glucose => pyruvate (M00001)
* Pentose phosphate pathway, non-oxidative phase, fructose-6P => ribose-5P (M00007)
* Citrate cycle (TCA cycle, Krebs cycle) (M00009)
* Glycine cleavage system (M00621)
* CAM (Crassulacean acid metabolism), dark (M00168)
* Pyruvate oxidation, pyruvate => acetyl-CoA (M00307)
